Thiamine metabolism in Prevotella enoeca JCM 12259
Subsystem of AGORA 1.03 Prevotella enoeca JCM 12259, a genome-scale metabolic model of Prevotella enoeca JCM 12259. It holds 6 reactions and 7 genes.

1. phosphomethylpyrimidine kinase (PMPK), EC 2.7.4.7
   4-Amino-2-methyl-5-phosphomethylpyrimidine + ATP → 2-Methyl-4-amino-5-hydroxymethylpyrimidine diphosphate + ADP  (cytosol)
   Genes: g.242258.CDS.2171

2. thiamine-phosphate diphosphorylase (TMPPP), EC 2.5.1.3
   2-Methyl-4-amino-5-hydroxymethylpyrimidine diphosphate + 4-Methyl-5-(2-phosphoethyl)-thiazole + H+ → Diphosphate + Thiamin monophosphate  (cytosol)
   Genes: g.242258.CDS.1345

3. thiamine-phosphate kinase (TMPK), EC 2.7.4.16
   ATP + Thiamin monophosphate → ADP + Thiamine diphosphate  (cytosol)
   Genes: g.242258.CDS.2442 or g.242258.CDS.2090

4. thiazole phosphate synthesis (THZPSN)
   ATP + L-cysteine + 1-deoxy-D-xylulose 5-phosphate + L-tyrosine → 4-Hydroxy-benzyl alcohol + 4-Methyl-5-(2-phosphoethyl)-thiazole + L-alanine + AMP + CO2 + H2O + H+ + Diphosphate  (cytosol)
   Genes: unknown genes and g.242258.CDS.1899

5. thiamine kinase (TMK), EC 2.7.1.89
   ATP + Thiamin → ADP + H+ + Thiamin monophosphate  (cytosol)

6. thiaminase (TMN), EC 3.5.99.2
   H2O + Thiamin → 4-Amino-5-hydroxymethyl-2-methylpyrimidine + 4-Methyl-5-(2-hydroxyethyl)-thiazole + H+  (cytosol)
   Genes: g.242258.CDS.2092 or g.242258.CDS.2706